PHAs Metabolism in an organism or community that the file does not name
Subsystem of 709 (emmaatlls/git_repository_emma), a genome-scale metabolic model of an organism or community that the file does not name. It holds 11 reactions and 1 gene.
The model file names no subsystems; reactions are grouped by the subsystem or pathway that their identifiers have in BiGG, VMH, KEGG or MetaCyc, so a group may be only a fragment of its pathway.

- 3 Hydroxynonanoyl CoA <-> H2O + Nona 2 enoyl CoA in the cytosol. 3 hydroxyacyl Coa dehydratase   3R  3 hydroxynonanoyl CoA, encoded by BFONLB_04552.
- 3 Hydroxyphenylnonanoyl CoA <-> H2O + Phenyl nona 2 enoyl CoA in the cytosol. 3 hydroxyacyl Coa dehydratase   3R  3 hydroxyphenylnonanoyl CoA, encoded by BFONLB_04552.
- 3 Hydroxyphenyloctanoyl CoA <-> H2O + Phenyl octa 2 enoyl CoA in the cytosol. 3 hydroxyacyl Coa dehydratase   3R  3 hydroxyphenyloctanoyl CoA, encoded by BFONLB_04552.
- 3 Hydroxyphenylheptanoyl CoA <-> H2O + Phenyl hepta 2 enoyl CoA in the cytosol. 3 hydroxyacyl Coa dehydratase   3R  3 hydroxyphenylheptanoyl CoA, encoded by BFONLB_04552.
- 3 Hydroxyphenylhexanoyl CoA <-> H2O + Phenyl hexa 2 enoyl CoA in the cytosol. 3 hydroxyacyl Coa dehydratase   3R  3 hydroxyphenylhexanoyl CoA, encoded by BFONLB_04552.
- 3 Hydroxyphenylpentanoyl CoA <-> H2O + Phenyl pent 2 enoyl CoA in the cytosol. 3 hydroxyacyl Coa dehydratase   3R  3 hydroxyphenylpentanoyl CoA, encoded by BFONLB_04552.
- 3 Hydroxy 6 acetylthiohexanoyl CoA <-> 6 acetylthiohex 2 enoyl CoA + H2O in the cytosol. 3 hydroxyacyl Coa dehydratase   3R  3 hydroxy 6 acetylthiohexanoyl CoA, encoded by BFONLB_04552.
- (R)-Hydroxyhexanoyl-CoA <-> H2O + Trans-Hex-2-enoyl-CoA in the cytosol. 3 hydroxyacyl Coa dehydratase   3R  3 hydroxyhexanoyl CoA, encoded by BFONLB_04552.
- (R)-Hydroxyoctanoyl-CoA <-> H2O + Trans-Oct-2-enoyl-CoA in the cytosol. 3 hydroxyacyl Coa dehydratase   3R  3 hydroxyoctanoyl CoA, encoded by BFONLB_04552.
- 3 Hydroxpypentoyl CoA <-> H2O + Pent-2-enoyl-CoA in the cytosol. 3 hydroxyacyl Coa dehydratase   3R  3 hydroxypentanoyl CoA, encoded by BFONLB_04552.
- 3 Hydroxyheptanoyl CoA <-> H2O + Hep 2 enoyl CoA in the cytosol. 3 hydroxyacyl Coa dehydratase   3R  3 hydroxyheptanoyl CoA, encoded by BFONLB_04552.